ModelinRefCondition_glu5sa_c (bgoli/cbmpy-dev): Membrane Lipid Metabolism
Organism: an organism or community that the file does not name
3 reactions.
The model file names no subsystems; reactions are grouped by the subsystem or pathway that their identifiers have in BiGG, VMH, KEGG or MetaCyc, so a group may be only a fragment of its pathway.

1. beta-ketoacyl-ACP synthase, EC 2.3.1.-, 2.3.1.179, 2.3.1.180
   H+ + Malonyl-[acyl-carrier protein] + Acetyl-ACP -> CO2 + Acetoacetyl-ACP + acyl carrier protein  (cytosol)

2. Malonyl-CoA-ACP transacylase, EC 2.3.1.-, 2.3.1.0, 2.3.1.39
   acyl carrier protein + Malonyl-CoA <-> Malonyl-[acyl-carrier protein] + CoA  (cytosol)

3. beta-ketoacyl-ACP synthase (2), EC 2.3.1.180
   H+ + Malonyl-[acyl-carrier protein] + Acetyl-CoA -> CO2 + Acetoacetyl-ACP + CoA  (cytosol)